Toluene degradation in an organism or community that the file does not name
Subsystem of BPE_RA6 (Devlin-Moyer/macaw), a genome-scale metabolic model of an organism or community that the file does not name. It holds 11 reactions and 24 genes.

reaction | equation | compartment | EC | gene rule | PMID
4-hydroxybenzaldehyde:NAD+ oxidoreductase | H2O + NAD+ + 4-Hydroxybenzaldehyde <=> NADH + H+ + 4-Hydroxybenzoate | system | 1.2.1.28, 1.2.1.64 | BP0919 | -
Benzaldehyde:NAD+ oxidoreductase | H2O + NAD+ + Benzaldehyde <=> NADH + H+ + Benzoate | system | 1.2.1.28 | BP0919 | -
toluene, ferredoxin:oxygen oxidoreductase; | H2O + Oxidized ferredoxin + Benzyl alcohol <=> Oxygen + Reduced ferredoxin + Toluene | system | 1.14.13.- | BP0066 or BP0065 | -
Toluene,NADPH:oxogen oxidoreductase (3-hydroxylating) | NADPH + Oxygen + H+ + Toluene <=> H2O + NADP+ + 3-Cresol | system | 1.14.13.- | BP0066 or BP0065 | -
rxn03937 | Toluene <=> 4-Cresol | system | - | BP0066 or BP0065 | -
rxn03867 | CoA + Benzoylsuccinyl-CoA <=> Succinyl-CoA + Benzoyl-CoA | system | 2.3.1.- | BP2099 or BP1784 or BP2557 or BP0636 or BP0332 | -
rxn03868 | Succinyl-CoA + Benzylsuccinate <=> Succinate + Benzylsuccinyl-CoA | system | 2.8.3.15 | BP2559 or BP1779 or BP0438 or BP1353 or BP0199 or BP0143 or BP3841 or BP3849 or BP0642 or BP0253 or BP3709 or BP0416 | -
rxn03878 | H2O + E-Phenylitaconyl-CoA <=> (Hydroxymethylphenyl)succinyl-CoA | system | 4.2.1.- | BP3706 or BP3848 | -
3-hydroxybenzaldehyde:NAD+ oxidoreductase | H2O + NAD+ + 3-Hydroxybenzaldehyde <=> NADH + H+ + 3-Hydroxybenzoate | system | 1.2.1.28, 1.2.1.64 | BP0919 | -
dienelactone hydrolase | H2O + 3-Chloro-2-methyldienelactone <=> 3-Chloro-2-methylmaleylacetate | system | 3.1.1.45 | BP2713 or BP1256 | -
dienelactone hydrolase | H2O + 2-Chloro-5-methyl-cis-dienelactone <=> 2-Chloro-5-methylmaleylacetate | system | 3.1.1.45 | BP2713 or BP1256 | -